One subsystem of Gut microbiome atlas model msp_0596, a genome-scale metabolic model of Clostridiales bacterium UBA4696 (metagenomic species pangenome msp_0596): 17 reactions.
The model file names no subsystems; reactions are grouped by the subsystem or pathway that their identifiers have in BiGG, VMH, KEGG or MetaCyc, so a group may be only a fragment of its pathway.

reaction | equation | compartment | EC | gene rule | PMID
L-Serine hydro-lyase (adding indoleglycerol-phosphate) | L-Serine + indol => H2O + L-Tryptophan | cytosol | 4.2.1.20 | - | -
L-Arogenate hydro-lyase (decarboxylating) | H+ + Pretyrosine => H2O + CO2 + L-Phenylalanine | cytosol | 4.2.1.51, 4.2.1.91 | - | -
Phosphoenolpyruvate:D-erythrose-4-phosphate | H2O + Phosphoenolpyruvate + D-Erythrose4-phosphate => Phosphate + H+ + DAHP | cytosol | 2.5.1.54, 4.1.2.15 | - | -
2-Dehydro-3-deoxy-D-arabino-heptonate 7-phosphate phosphate-lyase | DAHP => Phosphate + H+ + 5-Dehydroquinate | cytosol | 4.2.3.4, 4.6.1.3 | - | -
3-Dehydroquinate hydro-lyase | 5-Dehydroquinate => H2O + 3-Dehydroshikimate | cytosol | 4.2.1.10 | - | -
Shikimate:NADP+ 5-oxidoreductase | NADP + Shikimate <=> NADPH + H+ + 3-Dehydroshikimate | cytosol | 1.1.1.25, 1.1.1.282 | - | -
(1S,2R)-1-C-(indol-3-yl)glycerol 3-phosphate | Glyceraldehyde3-phosphate + indol => Indoleglycerol phosphate | cytosol | 4.1.2.8, 4.2.1.20 | - | -
ATP:shikimate 3-phosphotransferase | ATP + Shikimate => ADP + 3-phosphoshikimate | cytosol | 2.7.1.71 | - | -
Phosphoenolpyruvate:3-phosphoshikimate | Phosphoenolpyruvate + 3-phosphoshikimate <=> Phosphate + H+ + 5-O--1-Carboxyvinyl-3-phosphoshikimate | cytosol | 2.5.1.19 | - | -
5-O-(1-Carboxyvinyl)-3-phosphoshikimate phosphate-lyase | 5-O--1-Carboxyvinyl-3-phosphoshikimate => Phosphate + H+ + Chorismate | cytosol | 4.2.3.5 | - | -
Chorismate pyruvate-lyase (amino-accepting) | NH3 + Chorismate => H2O + Pyruvate + H+ + Anthranilate | cytosol | 4.1.3.27 | - | -
N-(5-Phospho-D-ribosyl)anthranilate:pyrophosphate | Anthranilate + PRPP => PPi + N-5-phosphoribosyl-anthranilate | cytosol | 2.4.2.18 | - | -
N-(5-Phospho-beta-D-ribosyl)anthranilate ketol-isomerase | N-5-phosphoribosyl-anthranilate <=> 1-(2-carboxyphenylamino)-1-deoxyribulose 5-phosphate | cytosol | 5.3.1.24 | - | -
Chorismate pyruvate-lyase (amino-accepting) | L-Glutamine + Chorismate => Pyruvate + L-Glutamate + H+ + Anthranilate | cytosol | 4.1.3.27 | - | -
Chorismate pyruvatemutase | Chorismate => Prephenate | cytosol | 5.4.99.5 | - | -
Prephenate hydro-lyase (decarboxylating) | H+ + Prephenate => H2O + CO2 + Phenylpyruvate | cytosol | 4.2.1.51, 4.2.1.91 | - | -
Prephenate:NAD+ oxidoreductase(decarboxylating) | NAD + Prephenate => NADH + CO2 + p-hydroxyphenylpyruvate | cytosol | 1.3.1.12, 1.3.1.43, 1.3.1.52 | - | -

Subsystem: Phenylalanine, tyrosine and tryptophan biosynthesis